# Alanine, aspartate and glutamate metabolism - Clostridium botulinum A ATCC 19397
KEGG pathway cba00250
Organism: Clostridium botulinum A ATCC 19397 (Prokaryotes > Bacteria > Clostridia > Clostridium)
Derived from the reference map by orthology, which does not show that the pathway is active here.
Class: Metabolism > Amino acid metabolism

## Reactions
* L-Glutamate => 4-Aminobutanoate. L-Glutamate <=> 4-Aminobutanoate + CO2 (R00261, EC 4.1.1.15). Catalysed by glutamate decarboxylase: CLB_1854.
* L-Glutamate <=> Ammonia + 2-Oxoglutarate. L-Glutamate + NAD+ + H2O <=> 2-Oxoglutarate + Ammonia + NADH + H+ (R00243, EC 1.4.1.2). Catalysed by glutamate dehydrogenase: gluD (CLB_1746).
* L-Glutamate <=> Ammonia + 2-Oxoglutarate. L-Glutamate + NADP+ + H2O <=> 2-Oxoglutarate + Ammonia + NADPH + H+ (R00248, EC 1.4.1.13). Catalysed by glutamate synthase (NADPH) small chain: gltA-1 (CLB_1662), gltA-2 (CLB_3360).
* L-Glutamine + 2-Oxoglutarate => L-Glutamate. 2 L-Glutamate + NADP+ <=> L-Glutamine + 2-Oxoglutarate + NADPH + H+ (R00114, EC 1.4.1.13). Catalysed by glutamate synthase (NADPH) small chain: gltA-1, gltA-2.
* L-Glutamate => L-Glutamine. ATP + L-Glutamate + Ammonia <=> ADP + Orthophosphate + L-Glutamine (R00253, EC 6.3.1.2). Catalysed by glutamine synthetase: CLB_3645.
* L-Glutamine => Ammonia + L-Glutamate. L-Glutamine + H2O <=> L-Glutamate + Ammonia (R00256, EC 3.5.1.2, 6.3.5.5). Catalysed by glutaminase: glsA (CLB_2751); carbamoyl-phosphate synthase large subunit: CLB_2664.
* L-Glutamine => Carbamoyl phosphate. 2 ATP + L-Glutamine + HCO3- + H2O <=> 2 ADP + Orthophosphate + L-Glutamate + Carbamoyl phosphate (R00575, EC 6.3.5.5). Catalysed by carbamoyl-phosphate synthase large subunit: CLB_2664.
* 2-Oxoglutaramate => 2-Oxoglutarate. 2-Oxoglutaramate + H2O <=> 2-Oxoglutarate + Ammonia (R00269, EC 3.5.1.3). Catalysed by omega-amidase: CLB_1756.
* L-Glutamine => D-Glucosamine 6-phosphate. L-Glutamine + D-Fructose 6-phosphate <=> L-Glutamate + D-Glucosamine 6-phosphate (R00768, EC 2.6.1.16). Catalysed by glutamine---fructose-6-phosphate transaminase (isomerizing): glmS (CLB_3467).
* L-Glutamine => 5-Phosphoribosylamine. 5-Phosphoribosylamine + Diphosphate + L-Glutamate <=> L-Glutamine + 5-Phospho-alpha-D-ribose 1-diphosphate + H2O (R01072, EC 2.4.2.14). Catalysed by amidophosphoribosyltransferase: purF-1 (CLB_2841), purF-2 (CLB_2875).
* 2-Oxosuccinamate => Oxaloacetate. 2-Oxosuccinamate + H2O <=> Oxaloacetate + Ammonia (R00348, EC 3.5.1.3). Catalysed by omega-amidase: CLB_1756.
* L-Aspartate <=> Oxaloacetate. L-Aspartate + 2-Oxoglutarate <=> Oxaloacetate + L-Glutamate (R00355, EC 2.6.1.1). Catalysed by aspartate aminotransferase: aspB_1 (CLB_1739), aspB (CLB_2262); aspartate aminotransferase: CLB_1054.
* L-Aspartate => Oxaloacetate. L-Aspartate + H2O + Oxygen <=> Oxaloacetate + Ammonia + Hydrogen peroxide (R00357, EC 1.4.3.16). Catalysed by L-aspartate oxidase: nadB (CLB_1473).
* L-Aspartate => L-Alanine. L-Aspartate <=> L-Alanine + CO2 (R00397, EC 4.1.1.12). Catalysed by aspartate 4-decarboxylase: asdA (CLB_1197).
* L-Aspartate => L-Asparagine. ATP + L-Aspartate + Ammonia <=> AMP + Diphosphate + L-Asparagine (R00483, EC 6.3.1.1). Catalysed by aspartate--ammonia ligase: asnA (CLB_1526).
* L-Asparagine => L-Aspartate. L-Asparagine + H2O <=> L-Aspartate + Ammonia (R00485, EC 3.5.1.1). Catalysed by L-asparaginase: ansA (CLB_2390).
* L-Aspartate <=> L-Asparagine. ATP + L-Aspartate + L-Glutamine + H2O <=> AMP + Diphosphate + L-Asparagine + L-Glutamate (R00578, EC 6.3.5.4). Catalysed by asparagine synthase (glutamine-hydrolysing): CLB_2647.
* L-Aspartate => N6-(1,2-Dicarboxyethyl)-AMP. GTP + IMP + L-Aspartate <=> GDP + Orthophosphate + N6-(1,2-Dicarboxyethyl)-AMP (R01135, EC 6.3.4.4). Catalysed by adenylosuccinate synthase: purA (CLB_3709).
* N6-(1,2-Dicarboxyethyl)-AMP => Fumarate. N6-(1,2-Dicarboxyethyl)-AMP <=> Fumarate + AMP (R01083, EC 4.3.2.2). Catalysed by adenylosuccinate lyase: purB (CLB_2259).
* L-Aspartate => N-Carbamoyl-L-aspartate. Carbamoyl phosphate + L-Aspartate <=> Orthophosphate + N-Carbamoyl-L-aspartate (R01397, EC 2.1.3.2). Catalysed by aspartate carbamoyltransferase catalytic subunit: pyrB (CLB_3278); aspartate carbamoyltransferase regulatory subunit: pyrI (CLB_3277).
* L-Aspartate => N-(L-Arginino)succinate. ATP + L-Citrulline + L-Aspartate <=> AMP + Diphosphate + N-(L-Arginino)succinate (R01954, EC 6.3.4.5). Catalysed by argininosuccinate synthase: argG (CLB_2612).
* N-(L-Arginino)succinate => Fumarate. N-(L-Arginino)succinate <=> Fumarate + L-Arginine (R01086, EC 4.3.2.1). Catalysed by argininosuccinate lyase: argH (CLB_2611).
